De Novo Triacylglycerol Biosynthesis TG(20:0/8:0/i-17:0) (SMP0109275, PW110318)

Organism: Bos taurus
Category: Metabolite Pathway / Metabolic
Propagated by homology from SMP0033918

Summary
A triglyceride (TG, triacylglycerol, TAG, or triacylglyceride) is an ester derived from glycerol and three fatty acids. Triglycerides are the main constituents of body fat in humans and other animals, as well as vegetable fat. They are also present in the blood to enable the bidirectional transference of adipose fat and blood glucose from the liver, and are a major component of human skin oils (Wikipedia). De novo biosynthesis of triglycerides is also known as the phosphatidic acid pathway, and it is mainly associated with the liver and adipose tissue. All membrane-localized enzymes are coloured dark green in the image. First, dihydroxyacetone phosphate (or glycerone phosphate) from glycolysis is used by the cytosolic enzyme glycerol-3-phosphate dehydrogenase [NAD(+)] to synthesize sn-glycerol 3-phosphate. Second, the mitochondrial outer membrane enzyme glycerol-3-phosphate acyltransferase esterifies an acyl-group to the sn-1 position of sn-glycerol 3-phosphate to form 1-acyl-sn-glycerol 3-phosphate (lysophosphatidic acid or LPA). The next three steps are localized to the endoplasmic reticulum membrane. The enzyme 1-acyl-sn-glycerol-3-phosphate acyltransferase converts LPA into phosphatidic acid (1,2-diacyl-sn-glycerol 3-phosphate) by esterifying an acyl-group to the sn-2 position of the glycerol backbone. Next, magnesium-dependent phosphatidate phosphatase catalyzes the conversion of phosphatidic acid into diacylglycerol. Last, the enzyme diacylglycerol O-acyltransferase synthesizes triacylglycerol from diacylglycerol and a fatty acyl-CoA.

Proteins
Glycerol-3-phosphate dehydrogenase [NAD(+)], cytoplasmic (GPD1, Q5EA88); Dihydroxyacetone phosphate acyltransferase (GNPAT, A4IF87); Lipin 1 (LPIN1, E1BPE8); Diacylglycerol O-acyltransferase 1 (DGAT1, Q8MK44); 1-acyl-sn-glycerol-3-phosphate acyltransferase alpha (AGPAT1, Q95JH2)

Metabolites
Coenzyme A; DG(20:0/8:0/0:0); Dihydroxyacetone phosphate; Eicosanoyl-CoA; Glycerol 3-phosphate; Hydrogen Ion; Isoheptadecanoyl-CoA; LPA(20:0/0:0); NAD; NADH; Octanoyl-CoA; PA(20:0/8:0); Phosphate; TG(20:0/8:0/i-17:0); Water

Steps
1. NADH + Dihydroxyacetone phosphate + Hydrogen Ion => NAD + Glycerol 3-phosphate; enzyme: Glycerol-3-phosphate dehydrogenase [NAD(+)], cytoplasmic (GPD1)
2. Eicosanoyl-CoA + Glycerol 3-phosphate => Coenzyme A + LPA(20:0/0:0); enzyme: Dihydroxyacetone phosphate acyltransferase (GNPAT)
3. Transport: LPA(20:0/0:0) [Mitochondrial Outer Membrane] => LPA(20:0/0:0) [Endoplasmic Reticulum Membrane]
4. LPA(20:0/0:0) + Octanoyl-CoA => Coenzyme A + PA(20:0/8:0); enzyme: 1-acyl-sn-glycerol-3-phosphate acyltransferase alpha (AGPAT1)
5. Water + PA(20:0/8:0) => DG(20:0/8:0/0:0) + Phosphate; enzyme: Lipin 1 (LPIN1)
6. Isoheptadecanoyl-CoA + DG(20:0/8:0/0:0) => Coenzyme A + TG(20:0/8:0/i-17:0); enzyme: Diacylglycerol O-acyltransferase 1 (DGAT1)

Linked pathways
Glycolysis via Dihydroxyacetone phosphate

References
PMID 8944226, PMID 16305752, PMID 11860120, PMID 19393038, PMID 11827942, PMID 12077321